Nitrogen metabolism in Yarrowia lipolytica
Subsystem of Genome-scale model of Yarrowia lipolytica W29 (yhong075-sketch/iyali26_gem), a genome-scale metabolic model of Yarrowia lipolytica. It holds 4 reactions and 1 gene.

reaction | equation | compartment | EC | gene rule | PMID
R1024: bicarbonate formation | H2O + Carbon monoxide <-> Ps hs 18 1 18 1 + Bicarbonate | mitochondria | 4.2.1.1 | - | -
R1027: bicarbonate formation | H2O + Carbon monoxide -> Ps hs 18 1 18 1 + Bicarbonate | extracellular | 4.2.1.1 | - | - Closed in the default model.
R1026: bicarbonate formation | H2O + Carbon monoxide <-> Ps hs 18 1 18 1 + Bicarbonate | cytoplasm | 4.2.1.1 | - | -
R2202: carbonate hydro-lyase (carbon-dioxide-forming); carbonic acid hydro-lyase | Ps hs 18 1 18 1 + Bicarbonate <-> H2O + Carbon monoxide | cytoplasm | - | COBRAProtein1044 | -